Squalene and cholesterol synthesis in Lactobacillus plantarum 16
Subsystem of AGORA2 Lactobacillus plantarum 16, a genome-scale metabolic model of Lactobacillus plantarum 16, version 2.01. It holds 7 reactions and 16 genes.
Reactions are grouped by the subsystem they have in other AGORA2 strains.

reaction | equation | compartment | EC | gene rule | PMID
(2E,6E)-farnesyl-diphosphate diphosphate-lyase(alpha-farnesene-forming) | Farnesyl diphosphate <=> alpha-Farnesene + Diphosphate | cytoplasm | - | LP16_RS07910 or WP_003640721.1 | -
Hydroxymethylglutaryl CoA reductase (ir) | 2 H+ + Hydroxymethylglutaryl-CoA + 2 NADH => CoA + (R)-mevalonate + 2 NAD+ | cytoplasm | 1.1.1.88 | LP16_RS01930 | -
Mevalonate Kinase (ATP) Cytosol | ATP + (R)-mevalonate => (R)-5-phosphonatomevalonate(3-) + ADP + H+ | cytoplasm | - | WP_016527086.1 or LP16_RS06715 or LP16_RS12745 or WP_015380991.1 or C7M33_RS07090 [WP_003641780.1] or LP16_RS00805 | -
Phosphomevalonate Kinase, Cytosol | (R)-5-phosphonatomevalonate(3-) + ATP => (R)-5-Diphosphomevalonate + ADP | cytoplasm | - | WP_016527085.1 or LP16_RS06705 | -
Diphosphomevalonate Decarboxylase, Cytosol | (R)-5-Diphosphomevalonate + ATP => ADP + CO2 + Isopentenyl diphosphate + phosphate | cytoplasm | - | WP_033099041.1 or LP16_RS06710 | -
Isopentenyl-Diphosphate D-Isomerase | Isopentenyl diphosphate <=> Dimethylallyl diphosphate | cytoplasm | 5.3.3.2 | LP16_RS06700 | -
Hydroxymethylglutaryl CoA synthase | CoA + H+ + Hydroxymethylglutaryl-CoA <=> Acetoacetyl-CoA + Acetyl-CoA + H2O | cytoplasm | 2.3.3.10 | LP16_RS08040 or WP_015380455.1 | -